A KEGG organism pathway
Organism: Mycobacterium tuberculosis HKBS1 (Prokaryotes > Bacteria > Actinomycetota > Mycobacterium)
The steps and any description are KEGG's general ones. This genome's genes are matched to them by orthology.

Reactions
* trans-Cinnamate => cis-3-(3-Carboxyethenyl)-3,5-cyclohexadiene-1,2-diol. trans-Cinnamate + Oxygen + NADH + H+ <=> cis-3-(3-Carboxyethenyl)-3,5-cyclohexadiene-1,2-diol + NAD+ (R06783, EC 1.14.12.19). Catalysed by 3-phenylpropionate/trans-cinnamate dioxygenase ferredoxin reductase component: HKBS1_1962.
* 2-Hydroxy-2,4-pentadienoate => 4-Hydroxy-2-oxopentanoate. 2-Hydroxy-2,4-pentadienoate + H2O <=> 4-Hydroxy-2-oxopentanoate (R02601, EC 4.2.1.80). Catalysed by 2-keto-4-pentenoate hydratase: mhpD (HKBS1_3749).
* 4-Hydroxy-2-oxopentanoate => Acetaldehyde. Acetaldehyde + Pyruvate <=> 4-Hydroxy-2-oxopentanoate (R00750, EC 4.1.3.39). Catalysed by 4-hydroxy 2-oxovalerate aldolase: HKBS1_3683, HKBS1_3747.
* Acetaldehyde <=> Acetyl-CoA. Acetaldehyde + CoA + NAD+ <=> Acetyl-CoA + NADH + H+ (R00228, EC 1.2.1.10). Catalysed by acetaldehyde dehydrogenase: HKBS1_3748.
* 5-Carboxy-2-pentenoyl-CoA => (3S)-3-Hydroxyadipyl-CoA. 5-Carboxy-2-pentenoyl-CoA + H2O <=> (3S)-3-Hydroxyadipyl-CoA (R06942, EC 4.2.1.17). Catalysed by enoyl-CoA hydratase: echA8 (HKBS1_1133), echA12 (HKBS1_1572), echA14 (HKBS1_2631), echA17 (HKBS1_3205).
* (3S)-3-Hydroxyadipyl-CoA => 3-Oxoadipyl-CoA. (3S)-3-Hydroxyadipyl-CoA + NAD+ <=> 3-Oxoadipyl-CoA + NADH + H+ (R06941, EC 1.1.1.157). Catalysed by 3-hydroxybutyryl-CoA dehydrogenase: HKBS1_0486, fadB3 (HKBS1_1811).
* Phenylpropanoate => cis-3-(Carboxy-ethyl)-3,5-cyclo-hexadiene-1,2-diol. Phenylpropanoate + Oxygen + NADH + H+ <=> cis-3-(Carboxy-ethyl)-3,5-cyclo-hexadiene-1,2-diol + NAD+ (R06782, EC 1.14.12.19). Catalysed by 3-phenylpropionate/trans-cinnamate dioxygenase ferredoxin reductase component: HKBS1_1962.
* Phenylpyruvate <=> L-Phenylalanine. L-Phenylalanine + 2-Oxoglutarate <=> Phenylpyruvate + L-Glutamate (R00694, EC 2.6.1.9). Catalysed by histidinol-phosphate aminotransferase: hisC1 (HKBS1_1692), cobC (HKBS1_2359), hisC2 (HKBS1_3996).
* 2-Phenylacetamide => Phenylacetic acid. 2-Phenylacetamide + H2O <=> Phenylacetic acid + Ammonia (R02540, EC 3.5.1.4). Catalysed by amidase: amiB2 (HKBS1_1346), amiA2 (HKBS1_2500), amiC (HKBS1_3040), HKBS1_3350, amiD (HKBS1_3574).
* L-Phenylalanine => 2-Phenylacetamide. L-Phenylalanine + Oxygen <=> 2-Phenylacetamide + CO2 (R00698, EC 1.11.1.21). Catalysed by catalase-peroxidase: katG (HKBS1_2004).
* Phenethylamine <=> Phenylacetaldehyde. Phenethylamine + Oxygen + H2O <=> Phenylacetaldehyde + Ammonia + Hydrogen peroxide (R02613, EC 1.4.3.4). Catalysed by monoamine oxidase: aofH (HKBS1_3345).

This pathway is Phenylalanine metabolism - Mycobacterium tuberculosis HKBS1.
KEGG pathway mtq00360
Class: Metabolism > Amino acid metabolism
